N-glycan degradation in Escherichia coli 95 0943
Subsystem of AGORA2 Escherichia coli 95 0943, a genome-scale metabolic model of Escherichia coli 95 0943, version 2.01. It holds 8 reactions and 9 genes.

1. CMP-N-acetylneuraminate:alpha-N-acetylneuraminyl-2,3-beta-D-galactoside alpha-2,8-N-acetylneuraminyltransferase
   CMP-N-acetyl-beta-neuraminate(2-) + alpha-N-acetylneuraminosyl-(2->3)-beta-D-galactosyl-(1->4)-beta-D-glucosylceramide(1-) <=> CMP + GD3 + H+  (cytosol)
   Genes: WP_000347215.1 or EC950943_RS21925

2. CMP-N-acetylneuraminate:alpha-N-acetylneuraminyl-2,3-beta-D-galactoside alpha-2,8-N-acetylneuraminyltransferase
   alpha-N-Acetylneuraminyl-2,3-beta-D-galactosyl-R + CMP-N-acetyl-beta-neuraminate(2-) <=> alpha-N-Acetylneuraminyl-2,8-alpha-N-acetylneuraminyl-2,3-beta-D- galactosyl-R + CMP + H+  (cytosol)
   Genes: EC950943_RS21925 or WP_000347215.1

3. Acylneuraminyl hydrolase
   N-acetylneuraminate + GT1b <=> GQ1 + H2O  (cytosol)
   Genes: WP_000871478.1

4. Acylneuraminyl hydrolase
   N-acetylneuraminate + D-galactosyl-N-acylsphingosine + H+ <=> N-Acetylneuraminyl-Galactosylceramide + H2O  (cytosol)
   Genes: WP_000871478.1

5. beta-L-galactose-1-phosphate phosphohydrolase
   D-galactopyranose 1-phosphate + H2O <=> L-Galactose + phosphate  (cytosol)
   Genes: WP_001302045.1

6. Dolichyl-beta-D-mannosyl-phosphate dolichylphosphohydrolase
   Dolichyl phosphate D-mannose, human liver homolog + 10 H2O <=> dolichyl phosphate(2-) + 10 H+ + 10 D-Mannose  (cytosol)
   Genes: WP_001302384.1

7. D-Galactosyl-N-acetyl-D-galactosaminyl-(N-acetylneuraminyl)-D- galactosyl-D-glucosylceramide galactohydrolase
   ganglioside GM1 + H2O <=> N-Acetyl-D-galactosaminyl-1,4-beta-N-acetylneuraminyl-2,3-alpha-D- galactosyl-1,4-beta-D-glucosylceramide + D-Galactose  (cytosol)
   Genes: EC950943_RS22315 or WP_000177948.1

8. UDP-alpha-D-galactose:D-galactosyl-(1->4)-beta-D-glucosyl-R 3-beta-galactosyltransferase
   D-Galactosyl-1,4-beta-D-glucosyl-R + UDP-D-galactose(2-) <=> D-Galactosyl-1,3-beta-D-galactosyl-1,4-beta-D-glucosyl-R + H+ + UDP  (cytosol)
   Genes: WP_000139661.1 or EC950943_RS23320